Path2Models BMID000000141860: Streptomycin biosynthesis
Organism: Acidovorax avenae (strain ATCC 19860 / DSM 7227 / JCM 20985 / NCPPB 1011)
6 reactions and 6 genes.
The model assigns no subsystems; reactions are grouped by the KEGG pathway of their KEGG reaction, so a group may be only a fragment of its pathway. Arrows are two-way because the pipeline did not curate directions.

reaction | equation | compartment | EC | gene rule | PMID
ATP:D-glucose 6-phosphotransferase | H(+) + beta-D-glucose 6-phosphate(2-) + ADP <-> ATP + D-glucopyranose | intracellular | 2.7.1.1, 2.7.1.2 | ACAV_RS20270 [Acav_4086] | -
1D-myo-Inositol 3-phosphate phosphohydrolase | H2O + 1D-myo-inositol 3-phosphate(2-) <-> myo-inositol + phosphate | intracellular | 3.1.3.25 | ACAV_RS15340 [Acav_3094] | -
dTDP-6-deoxy-L-talose:NADP+ 4-oxidoreductase | H(+) + dTDP-4-dehydro-6-deoxy-L-mannose(2-) + NADPH <-> NADP(+) + dTDP-6-deoxy-beta-L-mannose | intracellular | 1.1.1.133, 1.1.1.134 | rfbD [Acav_4034] | -
dTDP-4-dehydro-6-deoxy-D-glucose 3,5-epimerase | dTDP-4-dehydro-6-deoxy-L-mannose(2-) <-> dTDP-4-dehydro-6-deoxy-alpha-D-glucose | intracellular | 5.1.3.13 | rfbC [Acav_4032] | -
dTDPglucose 4,6-hydro-lyase | H2O + dTDP-4-dehydro-6-deoxy-alpha-D-glucose <-> dTDP-alpha-D-glucose | intracellular | 4.2.1.46 | rfbB [Acav_4035] | -
dTTP:alpha-D-glucose-1-phosphate thymidylyltransferase | H(+) + diphosphate(3-) + dTDP-alpha-D-glucose <-> H(+) + dTTP(3-) + alpha-D-glucose 1-phosphate(2-) | intracellular | 2.7.7.24, 2.7.7.33 | rfbA [Acav_4033] | -